C5-Branched dibasic acid metabolism in Alistipes finegoldii (strain DSM 17242 / JCM 16770 / AHN 2437 / CCUG 46020 / CIP 107999)
Subsystem of Path2Models BMID000000142574, a genome-scale metabolic model of Alistipes finegoldii (strain DSM 17242 / JCM 16770 / AHN 2437 / CCUG 46020 / CIP 107999). It holds 4 reactions and 5 genes.
The model assigns no subsystems; reactions are grouped by the KEGG pathway of their KEGG reaction, so a group may be only a fragment of its pathway. Arrows are two-way because the pipeline did not curate directions.

reaction | equation | compartment | EC | gene rule | PMID
MNXR15483_i: R03898 | H2O + citraconate(2-) <=> D-erythro-3-methylmalate(2-) | intracellular | 4.2.1.35 | Alfi_1451 or Alfi_1452 | -
MNXR14719_i: (2R,3S)-3-methylmalate:NAD+ oxidoreductase | NADH(2-) + CO(2) + 2-oxobutanoate <=> D-erythro-3-methylmalate(2-) + NAD(+) | intracellular | 1.1.1.85, 1.1.1.n5 | Alfi_1454 | -
MNXR7636_i: (R)-2-Methylmalate hydro-lyase | H2O + citraconate(2-) <=> D-citramalate(2-) | intracellular | 4.2.1.35 | Alfi_1451 or Alfi_1452 | -
MNXR392_i: pyruvate:pyruvate acetaldehydetransferase (decarboxylating) | H(+) + 2 pyruvate <=> CO(2) + 2-acetyllactate | intracellular | 2.2.1.6, 4.1.3.18 | Alfi_1458 or Alfi_1459 | -

Genes: Alfi_1451, Alfi_1452, Alfi_1454, Alfi_1458, Alfi_1459